Folate biosynthesis in Anaerococcus senegalensis JC48
Subsystem of 1033733.3 (emmamglass/ProbioticsAndWomensHealth), a genome-scale metabolic model of Anaerococcus senegalensis JC48. It holds 6 reactions and 4 genes.
The model file names no subsystems; reactions are grouped by the subsystem or pathway that their identifiers have in BiGG, VMH, KEGG or MetaCyc, so a group may be only a fragment of its pathway.
Identifiers like tye:THEYE_A2096 are KEGG genes, often of other species, which seem to stand in for this genome's matching genes.

- H2O + GTP => 8-amino-2,12,12-trihydroxy-4,4a,5a,6,9,10,11,11a,12,12a-decahydro-[1,3,2]dioxaphosphinino[4',5':5,6]pyrano[3,2-g]pteridine 2-oxide + PPi + H+ in the cytosol. Molybdenum Cofactor Biosynthesis Protein 1 (EC 4.1.99.18), encoded by tye:THEYE_A2096 or vaf:D1115_06460.
- H2O + GTP => Formamidopyrimidine nucleoside triphosphate + H+ in the cytosol. Gtp 8,9-Hydrolase (EC 3.5.4.16), encoded by fva:FV113G1_34140.
- H2O + Formamidopyrimidine nucleoside triphosphate <=> 2,5-Diaminopyrimidine nucleoside triphosphate + Formate + H+ in the cytosol. Formamidopyrimidine Nucleoside Triphosphate Amidohydrolase (EC 3.5.4.16), encoded by fva:FV113G1_34140.
- 2,5-Diaminopyrimidine nucleoside triphosphate <=> 2,5-Diamino-6-(5'-triphosphoryl-3',4'-trihydroxy-2'-oxopentyl)- amino-4-oxopyrimidine in the cytosol. 2,5-Diaminopyrimidine Nucleoside Triphosphate Mutase (EC 3.5.4.16), encoded by fva:FV113G1_34140.
- 2,5-Diamino-6-(5'-triphosphoryl-3',4'-trihydroxy-2'-oxopentyl)- amino-4-oxopyrimidine => 7,8-Dihydroneopterin 3'-triphosphate + H2O in the cytosol. 2-Amino-4-Hydroxy-6-(Erythro-1,2,3-Trihydroxypropyl) Dihydropteridine Triphosphate Hydrolase (EC 3.5.4.16), encoded by fva:FV113G1_34140.
- Dihydropteroate + ATP + L-Glutamate => ADP + Phosphate + H+ + Dihydrofolate in the cytosol. 7,8-dihydrofolate synthetase (EC 6.3.2.12, 6.3.2.17), encoded by apr:Apre_1051.